446.995 (emmamglass/PATHGENN): Nitrogen metabolism
Organism: Legionella pneumophila
6 reactions and 11 genes.
The model file names no subsystems; reactions are grouped by the subsystem or pathway that their identifiers have in BiGG, VMH, KEGG or MetaCyc, so a group may be only a fragment of its pathway.
The model names genes by KEGG entries, such as dsx:GD604_12490. These are probably homologs, not this organism's own genes.

1. reduced ferredoxin:dinitrogen oxidoreductase (ATP-hydrolysing) (rxn06874_c), EC 1.18.6.1
   N2 + 8 Reducedferredoxin + 16 H2O + 16 ATP ⇌ 8 Oxidizedferredoxin + H2 + 16 ADP + 16 Phosphate + 2 NH3 + 6 H+  (cytosol)
   Genes: dsx:GD604_12490 or cbol:CGC65_01890 or rva:Rvan_3556

2. ethylnitronate:oxygen 2-oxidoreductase (nitrite-forming) (rxn14250_c), EC 1.13.12.16
   Ethylnitronate + FMNH2 + O2 + H+ ⇌ Nitrite + H2O + FMN + Acetaldehyde  (cytosol)
   Genes: lpf:lpl1140 or bao:BAMF_2926

3. ammonia:ferricytochrome-c oxidoreductase (rxn03978_c), EC 1.7.2.2
   2 H2O + NH3 + 6 Cytochrome c3+ ⇌ 7 H+ + Nitrite + 6 Cytochrome c2+  (cytosol)
   Genes: prag:EKN56_20175

4. ammonium-hydroxide:NADP+ oxidoreductase (rxn14028_c), EC 1.7.1.4
   3 NADH + 4 H+ + Nitrite → NH4OH + H2O + 3 NAD  (cytosol)
   Genes: aprs:BI364_15200

5. ATP:carbamate phosphotransferase (rxn01016_c), EC 2.7.2.2
   Carbamate + ATP ⇌ ADP + Carbamoylphosphate  (cytosol)
   Genes: lpf:lpl2000 or haxi:HAALTHF_04080n or lpf:lpl2550

6. Nitrile aminohydrolase (rxn00388_c), EC 3.5.5.1, 3.5.5.2, 3.5.5.5
   R-CN + 2 H2O ⇌ NH3 + Carboxylic acid  (cytosol)
   Genes: dar:Daro_3329

Genes: dsx:GD604_12490, cbol:CGC65_01890, rva:Rvan_3556, lpf:lpl1140, bao:BAMF_2926, lpf:lpl2000, haxi:HAALTHF_04080n, lpf:lpl2550, prag:EKN56_20175, dar:Daro_3329, aprs:BI364_15200